# De Novo Triacylglycerol Biosynthesis TG(10:0/a-17:0/20:0) (PW141287)

Organism: Mus musculus
Category: Metabolic
Propagated by homology from PW032887

## Reactions among these elements
1. Dihydroxyacetone phosphate + NADH => Glycerol 3-phosphate + NAD; enzyme: Glycerol-3-phosphate dehydrogenase [NAD(+)], cytoplasmic (Gpd1)
2. Decanoyl-CoA + Glycerol 3-phosphate => Coenzyme A + LysoPA(10:0/0:0); enzyme: Glycerol-3-phosphate acyltransferase (Gpam), glycerol-3-phosphate acyltransferase
3. LysoPA(10:0/0:0) + Anteisoheptadecanoyl-CoA => Coenzyme A + PA(10:0/a-17:0); enzyme: 1-Acyl-sn-glycerol-3-phosphate acyltransferase (Agpat2)
4. PA(10:0/a-17:0) + Water => DG(10:0/a-17:0/0:0) + Phosphate; enzyme: Phosphatidate phosphatase (Lpin1)
5. DG(10:0/a-17:0/0:0) + Eicosanoyl-CoA => TG(10:0/a-17:0/20:0) + Coenzyme A; enzyme: Diacylglycerol O-acyltransferase

## Proteins
Glycerol-3-phosphate dehydrogenase [NAD(+)], cytoplasmic (Gpd1, P13707); Glycerol-3-phosphate dehydrogenase [NAD(+)], cytoplasmic (Gpd1, Q5DTS5); Glycerol-3-phosphate acyltransferase; 1-acyl-sn-glycerol-3-phosphate acyltransferase

## Genes in the diagram
Gpam, Agpat1, Lpin1, Dgat1

## Metabolites
Anteisoheptadecanoyl-CoA; Coenzyme A; Decanoyl-CoA; DG(10:0/a-17:0/0:0); Dihydroxyacetone phosphate; Eicosanoyl-CoA; Glycerol 3-phosphate; Hydrogen Ion; LysoPA(10:0/0:0); NAD; NADH; PA(10:0/a-17:0); Phosphate; TG(10:0/a-17:0/20:0); Water

## Summary
A triglyceride (TG, triacylglycerol, TAG, or triacylglyceride) is an ester derived from glycerol and three fatty acids. Triglycerides are the main constituents of body fat in humans and other animals, as well as vegetable fat. They are also present in the blood to enable the bidirectional transference of adipose fat and blood glucose from the liver, and are a major component of human skin oils. (Wikipedia) De novo biosynthesis of triglycerides is also known as the phosphatidic acid pathway, and it is mainly associated with the liver and adipose tissue. All membrane-localized enzymes are coloured dark green in the image. First, dihydroxyacetone phosphate (or glycerone phosphate) from glycolysis is used by the cytosolic enzyme glycerol-3-phosphate dehydrogenase [NAD(+)] to synthesize sn-glycerol 3-phosphate. Second, the mitochondrial outer membrane enzyme glycerol-3-phosphate acyltransferase esterifies an acyl-group to the sn-1 position of sn-glycerol 3-phosphate to form 1-acyl-sn-glycerol 3-phosphate (lysophosphatidic acid or LPA). The next three steps are localized to the endoplasmic reticulum membrane. The enzyme 1-acyl-sn-glycerol-3-phosphate acyltransferase converts LPA into phosphatidic acid (1,2-diacyl-sn-glycerol 3-phosphate) by esterifying an acyl-group to the sn-2 position of the glycerol backbone. Next, magnesium-dependent phosphatidate phosphatase catalyzes the conversion of phosphatidic acid into diacylglycerol. Last, the enzyme diacylglycerol O-acyltransferase synthesizes triacylglycerol from diacylglycerol and a fatty acyl-CoA.